One subsystem of Path2Models BMID000000141106, a genome-scale metabolic model of Shewanella woodyi (strain ATCC 51908 / MS32): 7 reactions and 17 genes.
The model assigns no subsystems; reactions are grouped by the KEGG pathway of their KEGG reaction, so a group may be only a fragment of its pathway. Arrows are two-way because the pipeline did not curate directions.

reaction | equation | compartment | EC | gene rule | PMID
L-Alanine:NAD+ oxidoreductase (deaminating) | H2O + L-alanine zwitterion + NAD(+) ⇌ H(+) + NADH(2-) + NH4(+) + pyruvate | intracellular | 1.4.1.1 | Swoo_2485 or Swoo_0447 or Swoo_2267 or MetaCyc_GI2C_2543_MONOMER | -
L-glutamate:NAD+ oxidoreductase (deaminating) | H2O + NAD(+) + L-glutamate ⇌ H(+) + NADH(2-) + NH4(+) + 2-oxoglutarate | intracellular | 1.4.1.2, 1.4.1.3, 1.4.1.4 | Swoo_2140 or Swoo_1220 or Swoo_1221 or Swoo_2308 or MetaCyc_GI2C_2186_MONOMER | -
acetyl-CoA:phosphate acetyltransferase | CoA + acetyl phosphate(2-) ⇌ acetyl-CoA(4-) + phosphate | intracellular | 2.3.1.8 | Swoo_2887 or MetaCyc_GI2C_2985_MONOMER | -
3-Sulfo-L-alanine carboxy-lyase (taurine-forming) | H(+) + L-cysteate(1-) ⇌ CO(2) + taurine | intracellular | 4.1.1.-, 4.1.1.15, 4.1.1.29 | Swoo_3135 or Swoo_4739 | -
3-Sulfino-L-alanine carboxy-lyase | H(+) + 3-sulfino-L-alanine ⇌ CO(2) + hypotaurine zwitterion | intracellular | 4.1.1.15, 4.1.1.29 | Swoo_3135 or Swoo_4739 | -
(5-L-glutamyl)-peptide:taurine 5-glutamyltransferase | taurine + (5-L-Glutamyl)-peptide ⇌ a peptide + 5-Glutamyl-taurine | intracellular | 2.3.2.2 | Swoo_0999 or Swoo_1929 | -
ATP:acetate phosphotransferase | acetyl phosphate(2-) + ADP ⇌ acetate + ATP | intracellular | 2.7.2.1, 2.7.2.15 | Swoo_2886 or MetaCyc_GI2C_2984_MONOMER | -

Genes: Swoo_2485, Swoo_0447, Swoo_2267, MetaCyc_GI2C_2543_MONOMER, Swoo_2140, Swoo_1220, Swoo_1221, Swoo_2308, MetaCyc_GI2C_2186_MONOMER, Swoo_2887, MetaCyc_GI2C_2985_MONOMER, Swoo_3135, Swoo_4739, Swoo_0999, Swoo_1929, Swoo_2886, MetaCyc_GI2C_2984_MONOMER

Subsystem: Taurine and hypotaurine metabolism